Lipoic acid metabolism in Salmonella enterica subsp. enterica serovar Paratyphi B
Subsystem of Path2Models BMID000000140408, a genome-scale metabolic model of Salmonella enterica subsp. enterica serovar Paratyphi B. It holds 6 reactions and 3 genes.
The model assigns no subsystems; reactions are grouped by the KEGG pathway of their KEGG reaction, so a group may be only a fragment of its pathway. Arrows are two-way because the pipeline did not curate directions.

1. octanoyl-[acp]:sulfur sulfurtransferase, EC 2.8.1.8
   octanoyl-[acyl-carrier protein] + 2 Sulfur donor + 2 [(3S)-3-amino-3-carboxypropyl](5'-deoxyadenosin-5'-yl)(methyl)sulfonium <-> Lipoyl-[acp] + 2 L-methionine + 2 5'-deoxyadenosine  (intracellular)
   Genes: spq:SPAB_02922
   Evidence: PMID 9847135

2. protein N6-(octanoyl)lysine:sulfur sulfurtransferase, EC 2.8.1.8
   Protein N6-(octanoyl)lysine + 2 Sulfur donor + 2 [(3S)-3-amino-3-carboxypropyl](5'-deoxyadenosin-5'-yl)(methyl)sulfonium <-> Protein N6-(lipoyl)lysine + 2 L-methionine + 2 5'-deoxyadenosine  (intracellular)
   Genes: spq:SPAB_02922
   Evidence: PMID 9847135

3. lipoyl-[acp]:protein N6-lipoyltransferase, EC 2.3.1.181
   Lipoyl-[acp] + Apoprotein <-> Protein N6-(lipoyl)lysine + holo-[acyl-carrier protein]  (intracellular)
   Genes: spq:SPAB_02917
   Evidence: PMID 9847135

4. octanoyl-[acp]:protein N6-octanoyltransferase, EC 2.3.1.181
   octanoyl-[acyl-carrier protein] + Apoprotein <-> Protein N6-(octanoyl)lysine + holo-[acyl-carrier protein]  (intracellular)
   Genes: spq:SPAB_02917
   Evidence: PMID 9847135

5. R07771, EC 2.7.7.63
   5'-O-({[5-(1,2-dithiolan-3-yl)pentanoyl]oxy}phosphinato)adenosine + Apoprotein <-> Protein N6-(lipoyl)lysine + 5'-O-phosphonatoadenosine + protium(1+)  (intracellular)
   Genes: spq:SPAB_05754
   Evidence: PMID 9847135

6. ATP:lipoate adenylyltransferase, EC 2.7.7.63
   ATP(3-) + 5-[(3R)-1,2-dithiolan-3-yl]pentanoic acid <-> diphosphate + 5'-O-({[5-(1,2-dithiolan-3-yl)pentanoyl]oxy}phosphinato)adenosine  (intracellular)
   Genes: spq:SPAB_05754
   Evidence: PMID 9847135